# D-Amino acid metabolism - Borreliella afzelii HLJ01
KEGG pathway bafh00470
Organism: Borreliella afzelii HLJ01 (Prokaryotes > Bacteria > Spirochaetota > Borreliella)
Derived from the reference map by orthology, which does not show that the pathway is active here.
Class: Metabolism > Metabolism of other amino acids

## Reactions
* L-Alanine <=> D-Alanine (R00401, EC 5.1.1.1). Catalysed by alanine racemase: alr (BafHLJ01_0164).
* D-Alanine => D-Alanyl-D-alanine. ATP + 2 D-Alanine <=> ADP + Orthophosphate + D-Alanyl-D-alanine (R01150, EC 6.3.2.4). Catalysed by D-alanine-D-alanine ligase: ddlA (BafHLJ01_0209).
* D-Glutamate => UDP-N-acetylmuramoyl-L-alanyl-D-glutamate. ATP + UDP-N-acetylmuramoyl-L-alanine + D-Glutamate <=> ADP + Orthophosphate + UDP-N-acetylmuramoyl-L-alanyl-D-glutamate (R02783, EC 6.3.2.9). Catalysed by UDP-N-acetylmuramoylalanine--D-glutamate ligase: murD (BafHLJ01_0641).
* L-Glutamate <=> D-Glutamate (R00260, EC 5.1.1.3). Catalysed by glutamate racemase: murI (BafHLJ01_0103).
